model_merged_ori (HerbertYao/algal-pcFBA): Pentose phosphate pathway
Organism: Chlamydomonas reinhardtii
7 reactions and 6 genes.

- alpha-D-Ribose 1-phosphate [cytosol] + 4.2735 enzyme_PPM <=> alpha-D-Ribose 5-phosphate [cytosol] + 4.2735 enzyme_PPM_rev. phosphopentomutase (EC 5.4.2, 5.4.2.2, 5.4.2.7), encoded by Cre01.g012600 or Cre06.g278210.
- ATP [cytosol] + Deoxyribose [cytosol] + 4.2735 enzyme_DRBK => 2-Deoxy-D-ribose 5-phosphate [cytosol] + ADP [cytosol] + H+ [cytosol] + 4.2735 enzyme_DRBK_rev. ribokinase (deoxyribose) (EC 2.7.1.15), encoded by Cre10.g424500.
- alpha-D-glucose 6 phosphate [cytosol] + NADP+ [cytosol] + 4.2735 enzyme_G6PADH => 6-phospho-D-glucono-1,5-lactone [cytosol] + H+ [cytosol] + NADPH [cytosol] + 4.2735 enzyme_G6PADH_rev. glucose-6-phosphate-1-dehydrogenase (g6p-A) (EC 1.1.1.49), encoded by Cre17.g725550.
- beta-D-glucose 6-phosphate [cytosol] + NADP+ [cytosol] + 4.2735 enzyme_G6PBDH => 6-phospho-D-glucono-1,5-lactone [cytosol] + H+ [cytosol] + NADPH [cytosol] + 4.2735 enzyme_G6PBDH_rev. glucose-6-phosphate-1-dehydrogenase (g6p-B) (EC 1.1.1.363, 1.1.1.49), encoded by Cre17.g725550. Closed in the default model.
- 6-Phospho-D-gluconate [cytosol] + NADP+ [cytosol] + 4.2735 enzyme_PGDH => CO2 [cytosol] + NADPH [cytosol] + D-Ribulose 5-phosphate [cytosol] + 4.2735 enzyme_PGDH_rev. phosphogluconate dehydrogenase, encoded by Cre12.g526800.
- D-Ribulose 5-phosphate [cytosol] + 4.2735 enzyme_RPE <=> D-Xylulose 5-phosphate [cytosol] + 4.2735 enzyme_RPE_rev. D-Ribulose-5-Phosphate 3-Epimerase (EC 5.1.3.1), encoded by Cre02.g116450.
- ATP [cytosol] + D-Ribose [cytosol] + 4.2735 enzyme_RBK => ADP [cytosol] + H+ [cytosol] + alpha-D-Ribose 5-phosphate [cytosol] + 4.2735 enzyme_RBK_rev. Ribokinase (ribose) (EC 2.7.1.15), encoded by Cre10.g424500.